CoA synthesis in Salmonella enterica subsp enterica serovar Agona str 22 H 04
Subsystem of AGORA2 Salmonella enterica subsp enterica serovar Agona str 22 H 04, a genome-scale metabolic model of Salmonella enterica subsp enterica serovar Agona str 22 H 04, version 2.01. It holds 13 reactions and 12 genes.

1. ATP:Pantothenate 4-Phosphotransferase (r0578), EC 2.7.1.33
   ATP + pantetheine ⇌ ADP + H+ + Pantetheine 4-phosphate  (cytosol)
   Genes: 1265618.3.1776_7.peg
   MetaNetX MNXR5843

2. Phosphopantetheine Adenylyltransferase (Ec 2.7.7.3) (PTPAT)
   ATP + H+ + Pantetheine 4-phosphate → Dephospho-CoA + Diphosphate  (cytosol)
   Genes: 1265618.3.1333_15.peg
   MetaNetX MNXR4514

3. Dephospho Coenzyme A Kinase (DPCOAK), EC 2.7.1.24
   ATP + Dephospho-CoA → ADP + CoA + H+  (cytosol)
   Genes: 1265618.3.469_12.peg
   Rhea 18248; KEGG R00130; MetaNetX MNXR97762

4. 2 dehydropantoate formaldehyde lyase 3 methyl 2 oxobutanoate forming (2DHPL)
   2-Dehydropantoate ⇌ 3-methyl-2-oxobutanoate + formaldehyde  (cytosol)
   Genes: SA22_RS28310
   MetaNetX MNXR7147

5. 3-methyl-2-oxobutanoate hydroxymethyltransferase (MOHMT), EC 2.1.2.11
   3-methyl-2-oxobutanoate + H2O + 5,10-Methylenetetrahydrofolate → 2-Dehydropantoate + 5,6,7,8-Tetrahydrofolate  (cytosol)
   Genes: 1265618.3.4394.peg
   MetaNetX MNXR3626

6. 2-dehydropantoate 2-reductase (DPR), EC 1.1.1.169
   2-Dehydropantoate + H+ + NADPH → NADP+ + (R)-Pantoate  (cytosol)
   Genes: 1265618.3.3890.peg or 1265618.3.767.peg

7. pantothenate synthase (PANTS), EC 6.3.2.1
   beta-alanine + ATP + (R)-Pantoate → AMP + H+ + (R)-Pantothenate + Diphosphate  (cytosol)
   Genes: 1265618.3.4395.peg
   MetaNetX MNXR4088

8. Pantothenate Kinase (PNTK), EC 2.7.1.33
   ATP + (R)-Pantothenate → D-4-Phosphopantothenate + ADP + H+  (cytosol)
   Genes: 1265618.3.1776_7.peg
   Rhea 16376; KEGG R03018; MetaNetX MNXR103050

9. Phosphopantothenate-Cysteine Ligase (PPNCL3), EC 6.3.2.-, 6.3.2.5
   D-4-Phosphopantothenate + ATP + L-cysteine → N-((R)-4-Phosphopantothenoyl)-L-cysteine + AMP + H+ + Diphosphate  (cytosol)
   Genes: SA22_RS13020
   Rhea 25159; KEGG R04230; MetaNetX MNXR103120

10. Phosphopantothenoylcysteine Decarboxylase (PPCDC), EC 4.1.1.36
   N-((R)-4-Phosphopantothenoyl)-L-cysteine + H+ → CO2 + Pantetheine 4-phosphate  (cytosol)
   Genes: 1265618.3.1338.peg
   Rhea 16796; KEGG R03269; MetaNetX MNXR103098

11. (R)-4-Phosphopantothenate:L-Cysteine Ligase Ec:6.3.2.5 (r0671)
   D-4-Phosphopantothenate + CTP + L-cysteine → N-((R)-4-Phosphopantothenoyl)-L-cysteine + CMP + H+ + Diphosphate  (cytosol)
   Genes: 1265618.3.1338.peg
   MetaNetX MNXR4400

12. acyl-carrier protein synthase (ACPS1), EC 2.7.8.7
   apoprotein + CoA → acyl carrier protein + H+ + adenosine 3,5-bismonophosphate(4-)  (cytosol)
   Genes: SA22_RS24475
   MetaNetX MNXR81542

13. [acyl-carrier-protein] phosphodiesterase (ACPpds), EC 3.1.4.14
   acyl carrier protein + H2O → apoprotein + H+ + Pantetheine 4-phosphate  (cytosol)
   Genes: SA22_RS10230
   MetaNetX MNXR81549

Genes: SA22_RS28310, SA22_RS24475, SA22_RS10230, 1265618.3.469_12.peg, 1265618.3.3890.peg, 1265618.3.767.peg, 1265618.3.4394.peg, 1265618.3.4395.peg, 1265618.3.1776_7.peg, 1265618.3.1338.peg, SA22_RS13020, 1265618.3.1333_15.peg